Glycolysis / Gluconeogenesis - Sulfitobacter sp. JL08
KEGG pathway suli00010
Organism: Sulfitobacter sp. JL08 (Prokaryotes > Bacteria > Alphaproteobacteria > Sulfitobacter)
Projected from a reference pathway through KEGG orthologs, so not all of it need apply to this organism.
Class: Metabolism > Carbohydrate metabolism

Glycolysis (Embden-Meyerhof pathway), glucose => pyruvate (module M00001, complete in this genome):
1) alpha-D-Glucose => alpha-D-Glucose 6-phosphate. ATP + alpha-D-Glucose <=> ADP + alpha-D-Glucose 6-phosphate (R01786, EC 2.7.1.2). Catalysed by glucokinase: C1J05_03135.
2) alpha-D-Glucose 6-phosphate <=> D-Fructose 6-phosphate (R13199, EC 5.3.1.9). Catalysed by glucose-6-phosphate isomerase: C1J05_09900.
3) D-Fructose 6-phosphate => D-Fructose 1,6-bisphosphate. ATP + D-Fructose 6-phosphate <=> ADP + D-Fructose 1,6-bisphosphate (R00756, EC 2.7.1.11). Catalysed by 6-phosphofructokinase 2: C1J05_06300.
4) D-Fructose 1,6-bisphosphate <=> Glycerone phosphate + D-Glyceraldehyde 3-phosphate (R01068, EC 4.1.2.13). Catalysed by fructose-bisphosphate aldolase, class I: C1J05_08805.
5) Glycerone phosphate <=> D-Glyceraldehyde 3-phosphate. D-Glyceraldehyde 3-phosphate <=> Glycerone phosphate (R01015, EC 5.3.1.1). Catalysed by triosephosphate isomerase (TIM): C1J05_12910.
6) D-Glyceraldehyde 3-phosphate <=> 3-Phospho-D-glyceroyl phosphate. D-Glyceraldehyde 3-phosphate + Orthophosphate + NAD+ <=> 3-Phospho-D-glyceroyl phosphate + NADH + H+ (R01061, EC 1.2.1.12). Catalysed by glyceraldehyde 3-phosphate dehydrogenase (phosphorylating): gap (C1J05_08965), gap (C1J05_07355).
7) 3-Phospho-D-glyceroyl phosphate <=> 3-Phospho-D-glycerate. ATP + 3-Phospho-D-glycerate <=> ADP + 3-Phospho-D-glyceroyl phosphate (R01512, EC 2.7.2.3). Catalysed by phosphoglycerate kinase: pgk (C1J05_08810).
8) 3-Phospho-D-glycerate <=> 2-Phospho-D-glycerate. 2-Phospho-D-glycerate <=> 3-Phospho-D-glycerate (R01518, EC 5.4.2.12). Catalysed by 2,3-bisphosphoglycerate-independent phosphoglycerate mutase: C1J05_16560.
9) 2-Phospho-D-glycerate <=> Phosphoenolpyruvate. 2-Phospho-D-glycerate <=> Phosphoenolpyruvate + H2O (R00658, EC 4.2.1.11). Catalysed by enolase 1/2/3: C1J05_12410.
10) Phosphoenolpyruvate => Pyruvate. ATP + Pyruvate <=> ADP + Phosphoenolpyruvate (R00200, EC 2.7.1.40). Catalysed by pyruvate kinase: pyk (C1J05_01020).

Gluconeogenesis, oxaloacetate => fructose-6P (module M00003, complete in this genome):
1) Oxaloacetate => Phosphoenolpyruvate. ATP + Oxaloacetate <=> ADP + Phosphoenolpyruvate + CO2 (R00341, EC 4.1.1.49). Catalysed by phosphoenolpyruvate carboxykinase (ATP): C1J05_02110.
2) Phosphoenolpyruvate <=> 2-Phospho-D-glycerate. Reaction R00658 (C1J05_12410), as in step 9 of module M00001.
3) 2-Phospho-D-glycerate <=> 3-Phospho-D-glycerate. Reaction R01518 (C1J05_16560), as in step 8 of module M00001.
4) 3-Phospho-D-glycerate <=> 3-Phospho-D-glyceroyl phosphate. Reaction R01512 (pgk), as in step 7 of module M00001.
5) 3-Phospho-D-glyceroyl phosphate <=> D-Glyceraldehyde 3-phosphate. Reaction R01061 (gap), as in step 6 of module M00001.
6) D-Glyceraldehyde 3-phosphate <=> Glycerone phosphate. Reaction R01015 (C1J05_12910), as in step 5 of module M00001.
7) Glycerone phosphate + D-Glyceraldehyde 3-phosphate <=> D-Fructose 1,6-bisphosphate. Reaction R01068 (C1J05_08805), as in step 4 of module M00001.
8) D-Fructose 1,6-bisphosphate => D-Fructose 6-phosphate. D-Fructose 1,6-bisphosphate + H2O <=> D-Fructose 6-phosphate + Orthophosphate (R00762, EC 3.1.3.11). Catalysed by fructose-1,6-bisphosphatase II / sedoheptulose-1,7-bisphosphatase: glpX (C1J05_14640).

Pyruvate oxidation, pyruvate => acetyl-CoA (module M00307, complete in this genome):
1) Pyruvate + Thiamin diphosphate => 2-(alpha-Hydroxyethyl)thiamine diphosphate. Pyruvate + Thiamin diphosphate <=> 2-(alpha-Hydroxyethyl)thiamine diphosphate + CO2 (R00014, EC 1.2.4.1). Catalysed by pyruvate dehydrogenase E1 component subunit alpha: pdhA (C1J05_08795); pyruvate dehydrogenase E1 component subunit beta: C1J05_08790.
2) 2-(alpha-Hydroxyethyl)thiamine diphosphate + Enzyme N6-(lipoyl)lysine <=> [Dihydrolipoyllysine-residue acetyltransferase] S-acetyldihydrolipoyllysine + Thiamin diphosphate (R03270, EC 1.2.4.1). Catalysed by pyruvate dehydrogenase E1 component subunit alpha: pdhA; pyruvate dehydrogenase E1 component subunit beta: C1J05_08790.
3) [Dihydrolipoyllysine-residue acetyltransferase] S-acetyldihydrolipoyllysine <=> Acetyl-CoA + Enzyme N6-(dihydrolipoyl)lysine. Acetyl-CoA + Enzyme N6-(dihydrolipoyl)lysine <=> CoA + [Dihydrolipoyllysine-residue acetyltransferase] S-acetyldihydrolipoyllysine (R02569, EC 2.3.1.12). Catalysed by pyruvate dehydrogenase E2 component (dihydrolipoyllysine-residue acetyltransferase): C1J05_08785, C1J05_05885.
- Alternative to steps 1-3: Pyruvate => Acetyl-CoA. Pyruvate + CoA + NAD+ <=> Acetyl-CoA + CO2 + NADH + H+ (R00209, EC 1.2.1.104). Catalysed by pyruvate dehydrogenase E1 component subunit alpha: pdhA; pyruvate dehydrogenase E1 component subunit beta: C1J05_08790; dihydrolipoyl dehydrogenase: lpdA (C1J05_08865), lpdA (C1J05_18155), C1J05_02835; pyruvate dehydrogenase E2 component (dihydrolipoyllysine-residue acetyltransferase): C1J05_08785, C1J05_05885.
4) Enzyme N6-(dihydrolipoyl)lysine <=> Enzyme N6-(lipoyl)lysine. Enzyme N6-(dihydrolipoyl)lysine + NAD+ <=> Enzyme N6-(lipoyl)lysine + NADH + H+ (R07618, EC 1.8.1.4). Catalysed by dihydrolipoyl dehydrogenase: lpdA, C1J05_02835.

Further reactions:
- beta-D-Glucose => beta-D-Glucose 6-phosphate. ATP + beta-D-Glucose <=> ADP + beta-D-Glucose 6-phosphate (R01600, EC 2.7.1.2). Catalysed by glucokinase: C1J05_03135.
- alpha-D-Glucose 6-phosphate <=> beta-D-Glucose 6-phosphate (R02739, EC 5.3.1.9). Catalysed by glucose-6-phosphate isomerase: C1J05_09900.
- alpha-D-Glucose 6-phosphate <=> beta-D-Fructose 6-phosphate (R02740, EC 5.3.1.9). Catalysed by glucose-6-phosphate isomerase: C1J05_09900.
- Pyruvate <=> Phosphoenolpyruvate. ATP + Pyruvate + Orthophosphate <=> AMP + Phosphoenolpyruvate + Diphosphate (R00206, EC 2.7.9.1). Catalysed by pyruvate, orthophosphate dikinase: C1J05_05680.
- Acetate => Acetyl-CoA. ATP + Acetate + CoA <=> AMP + Diphosphate + Acetyl-CoA (R00235, EC 6.2.1.1). Catalysed by acetyl-CoA synthetase: acs (C1J05_08165), C1J05_05895, C1J05_13385, acs (C1J05_07435).
- Acetaldehyde <=> Acetate. Acetaldehyde + NAD+ + H2O <=> Acetate + NADH + H+ (R00710, EC 1.2.1.3). Catalysed by aldehyde dehydrogenase (NAD+): C1J05_00245, C1J05_00655, C1J05_00785.
- Ethanol <=> Acetaldehyde. Ethanol + NAD+ <=> Acetaldehyde + NADH + H+ (R00754, EC 1.1.1.1). Catalysed by S-(hydroxymethyl)glutathione dehydrogenase / alcohol dehydrogenase: C1J05_16450, C1J05_03725.
- D-Glucose 1-phosphate <=> alpha-D-Glucose 6-phosphate (R00959, EC 5.4.2.2). Catalysed by phosphomannomutase / phosphoglucomutase: C1J05_16395.

Modules complete in this genome:
- Glycolysis, core module involving three-carbon compounds (M00002)
- Gluconeogenesis, oxaloacetate => fructose-6P (M00003)
- Glycolysis (Embden-Meyerhof pathway), glucose => pyruvate (M00001)
- Pyruvate oxidation, pyruvate => acetyl-CoA (M00307)
